AGORA2 Enterococcus faecalis TX4248: Alanine and aspartate metabolism
Organism: Enterococcus faecalis TX4248
8 reactions and 9 genes.

1. Argininosuccinate Lyase (ARGSL), EC 4.3.2.1
   N(omega)-(L-Arginino)succinate <-> L-arginine + Fumarate  (cytosol)
   Genes: 749495.4.2757_25.peg

2. N-Acetyl-L-Aspartate Amidohydrolase (NACASPAH), EC 3.5.1.15
   N-acetyl-L-aspartate(2-) + H2O -> Acetate + L-aspartate  (cytosol)
   Genes: HMPREF9498_RS16240

3. L-aspartate 4-carboxy-lyase (L-alanine-forming) (ASP4DC), EC 4.1.1.12
   L-aspartate + H+ <-> L-alanine + CO2  (cytosol)
   Genes: 749495.4.1661.peg

4. Alanine glyoxylate aminotransferase (irreversible) (AGTi), EC 2.6.1.44
   L-alanine + glyoxylate -> Glycine + Pyruvate  (cytosol)
   Genes: HMPREF9498_RS06660 and HMPREF9498_RS06660

5. Alanine Racemase (ALAR), EC 5.1.1.1
   L-alanine <-> D-alanine  (cytosol)
   Genes: 749495.4.66.peg

6. D-alanine--D-alanine ligase (EC 6.3.2.4) (ALAALA)
   2 D-alanine + ATP -> ADP + D-Alanyl-D-alanine + H+ + phosphate  (cytosol)

7. Aspartate Transaminase (ASPTA), EC 2.6.1.1
   2-Oxoglutarate + L-aspartate <-> L-glutamate + Oxaloacetate  (cytosol)
   Genes: 749495.4.105.peg or 749495.4.1094.peg or 749495.4.2746.peg

8. L-Asparagine Amidohydrolase / Cyanoamino Acid Metabolism / Nitrogen Metabolism Ec:3.5.1.1 Ec:3.5.1.38 (r0127)
   L-asparagine + H2O -> L-aspartate + Ammonium  (cytosol)
   Genes: 749495.4.807_15.peg

Genes: HMPREF9498_RS06660, 749495.4.66.peg, 749495.4.2757_25.peg, 749495.4.1661.peg, 749495.4.105.peg, 749495.4.1094.peg, 749495.4.2746.peg, HMPREF9498_RS16240, 749495.4.807_15.peg